# Pantothenate and CoA biosynthesis - Helicobacter pylori G27
KEGG pathway hpg00770
Organism: Helicobacter pylori G27 (Prokaryotes > Bacteria > Campylobacterota > Helicobacter)
The steps and any description are KEGG's general ones. This genome's genes are matched to them by orthology.
Class: Metabolism > Metabolism of cofactors and vitamins

Coenzyme A biosynthesis, pantothenate => CoA (module M00120, complete in this genome)
Step 1: Pantothenate => D-4'-Phosphopantothenate. ATP + Pantothenate <=> ADP + D-4'-Phosphopantothenate (R03018, EC 2.7.1.33). Catalysed by type III pantothenate kinase: HPG27_816.
Step 2: D-4'-Phosphopantothenate => (R)-4'-Phosphopantothenoyl-L-cysteine. CTP + D-4'-Phosphopantothenate + L-Cysteine <=> CMP + Diphosphate + (R)-4'-Phosphopantothenoyl-L-cysteine (R04231, EC 6.3.2.5). Catalysed by phosphopantothenoylcysteine decarboxylase / phosphopantothenate---cysteine ligase: HPG27_799.
Step 3: (R)-4'-Phosphopantothenoyl-L-cysteine => Pantetheine 4'-phosphate. (R)-4'-Phosphopantothenoyl-L-cysteine <=> Pantetheine 4'-phosphate + CO2 (R03269, EC 4.1.1.36). Catalysed by phosphopantothenoylcysteine decarboxylase / phosphopantothenate---cysteine ligase: HPG27_799.
Step 4: Pantetheine 4'-phosphate <=> Dephospho-CoA. ATP + Pantetheine 4'-phosphate <=> Diphosphate + Dephospho-CoA (R03035, EC 2.7.7.3). Catalysed by pantetheine-phosphate adenylyltransferase: HPG27_1398.
Step 5: Dephospho-CoA => CoA. ATP + Dephospho-CoA <=> ADP + CoA (R00130, EC 2.7.1.24). Catalysed by dephospho-CoA kinase: HPG27_790.

Pantothenate biosynthesis, valine/L-aspartate => pantothenate (module M00119, partly present)
Step 1: L-Valine <=> 3-Methyl-2-oxobutanoic acid. L-Valine + 2-Oxoglutarate <=> 3-Methyl-2-oxobutanoic acid + L-Glutamate (R01214, EC 2.6.1.42). Catalysed by branched-chain amino acid aminotransferase: HPG27_1391.
Step 2: 3-Methyl-2-oxobutanoic acid => 2-Dehydropantoate. 5,10-Methylenetetrahydrofolate + 3-Methyl-2-oxobutanoic acid + H2O <=> Tetrahydrofolate + 2-Dehydropantoate (R01226, EC 2.1.2.11). Catalysed by 3-methyl-2-oxobutanoate hydroxymethyltransferase: HPG27_370.
Step 3: 2-Dehydropantoate <=> (R)-Pantoate. Reaction R02472. No gene is listed for this step.
Step 4: New starting compound: L-Aspartate => beta-Alanine. L-Aspartate <=> beta-Alanine + CO2 (R00489, EC 4.1.1.11). Catalysed by aspartate 1-decarboxylase: HPG27_31.
Step 5: (R)-Pantoate + beta-Alanine => Pantothenate. ATP + (R)-Pantoate + beta-Alanine <=> AMP + Diphosphate + Pantothenate (R02473, EC 6.3.2.1). Catalysed by pantoate--beta-alanine ligase: HPG27_6.

Further reactions
- CoA + Apo-[acyl-carrier protein] => Acyl-carrier protein + Adenosine 3',5'-bisphosphate. CoA + Apo-[acyl-carrier protein] <=> Adenosine 3',5'-bisphosphate + Acyl-carrier protein (R01625, EC 2.7.8.7). Catalysed by holo-[acyl-carrier protein] synthase: HPG27_764.
- (S)-2-Acetolactate => (R)-2,3-Dihydroxy-3-methylbutanoate. (R)-2,3-Dihydroxy-3-methylbutanoate + NADP+ <=> (S)-2-Acetolactate + NADPH + H+ (R04439, EC 1.1.1.86). Catalysed by ketol-acid reductoisomerase: HPG27_312.
- Pantetheine => Pantetheine 4'-phosphate. ATP + Pantetheine <=> ADP + Pantetheine 4'-phosphate (R02971, EC 2.7.1.33). Catalysed by type III pantothenate kinase: HPG27_816.
- N-((R)-Pantothenoyl)-L-cysteine => (R)-4'-Phosphopantothenoyl-L-cysteine. ATP + N-((R)-Pantothenoyl)-L-cysteine <=> ADP + (R)-4'-Phosphopantothenoyl-L-cysteine (R04391, EC 2.7.1.33). Catalysed by type III pantothenate kinase: HPG27_816.

Modules complete in this genome
- Coenzyme A biosynthesis, pantothenate => CoA (M00120)
